A KEGG organism pathway
Organism: Aeromonas allosaccharophila (Prokaryotes > Bacteria > other Gammaproteobacteria > Aeromonas)
Derived from the reference map by orthology, which does not show that the pathway is active here.

## Reaction sequence 1
Step 1: Acetyl-[acyl-carrier protein] + Malonyl-[acyl-carrier protein] => Acetoacetyl-[acp]. Acetyl-[acyl-carrier protein] + Malonyl-[acyl-carrier protein] <=> Acetoacetyl-[acp] + CO2 + Acyl-carrier protein (R04355, EC 2.3.1.179, 2.3.1.41). Catalysed by 3-oxoacyl-[acyl-carrier-protein] synthase I: fabB (I6G90_06560), I6G90_20490; 3-oxoacyl-[acyl-carrier-protein] synthase II: fabF (I6G90_05335), I6G90_20475.
Step 2: Acetoacetyl-[acp] => (3R)-3-Hydroxybutanoyl-[acyl-carrier protein]. (3R)-3-Hydroxybutanoyl-[acyl-carrier protein] + NADP+ <=> Acetoacetyl-[acp] + NADPH + H+ (R04533, EC 1.1.1.100). Catalysed by 3-oxoacyl-[acyl-carrier protein] reductase: fabG (I6G90_05345), I6G90_06310, I6G90_13870, fabG (I6G90_20480).
Step 3: (3R)-3-Hydroxybutanoyl-[acyl-carrier protein] => But-2-enoyl-[acyl-carrier protein]. (3R)-3-Hydroxybutanoyl-[acyl-carrier protein] <=> But-2-enoyl-[acyl-carrier protein] + H2O (R04428, EC 4.2.1.59). Catalysed by 3-hydroxyacyl-[acyl-carrier protein] dehydratase / trans-2-decenoyl-[acyl-carrier protein] isomerase: fabA (I6G90_04985); 3-hydroxyacyl-[acyl-carrier-protein] dehydratase: fabZ (I6G90_21035).
Step 4: But-2-enoyl-[acyl-carrier protein] => Butyryl-[acp]. Butyryl-[acp] + NAD+ <=> But-2-enoyl-[acyl-carrier protein] + NADH + H+ (R04429, EC 1.3.1.9). Catalysed by enoyl-[acyl-carrier protein] reductase / trans-2-enoyl-CoA reductase (NAD+): I6G90_08810, I6G90_15560.
Step 5: Butyryl-[acp] + Malonyl-[acyl-carrier protein] => 3-Oxohexanoyl-[acp]. Butyryl-[acp] + Malonyl-[acyl-carrier protein] <=> 3-Oxohexanoyl-[acp] + CO2 + Acyl-carrier protein (R04952, EC 2.3.1.179, 2.3.1.41). Catalysed by 3-oxoacyl-[acyl-carrier-protein] synthase I: fabB, I6G90_20490; 3-oxoacyl-[acyl-carrier-protein] synthase II: fabF, I6G90_20475.
Step 6: 3-Oxohexanoyl-[acp] => (3R)-3-Hydroxyhexanoyl-[acyl-carrier protein]. (3R)-3-Hydroxyhexanoyl-[acyl-carrier protein] + NADP+ <=> 3-Oxohexanoyl-[acp] + NADPH + H+ (R04953, EC 1.1.1.100). Catalysed by 3-oxoacyl-[acyl-carrier protein] reductase: fabG, I6G90_06310, I6G90_13870.
Step 7: (3R)-3-Hydroxyhexanoyl-[acyl-carrier protein] => trans-Hex-2-enoyl-[acp]. (3R)-3-Hydroxyhexanoyl-[acyl-carrier protein] <=> trans-Hex-2-enoyl-[acp] + H2O (R04954, EC 4.2.1.59). Catalysed by 3-hydroxyacyl-[acyl-carrier protein] dehydratase / trans-2-decenoyl-[acyl-carrier protein] isomerase: fabA; 3-hydroxyacyl-[acyl-carrier-protein] dehydratase: fabZ.
Step 8: trans-Hex-2-enoyl-[acp] => Hexanoyl-[acp]. Hexanoyl-[acp] + NAD+ <=> trans-Hex-2-enoyl-[acp] + NADH + H+ (R04955, EC 1.3.1.9). Catalysed by enoyl-[acyl-carrier protein] reductase / trans-2-enoyl-CoA reductase (NAD+): I6G90_08810, I6G90_15560.
Step 9: Hexanoyl-[acp] + Malonyl-[acyl-carrier protein] => 3-Oxooctanoyl-[acp]. Hexanoyl-[acp] + Malonyl-[acyl-carrier protein] <=> 3-Oxooctanoyl-[acp] + CO2 + Acyl-carrier protein (R04957, EC 2.3.1.179, 2.3.1.41). Catalysed by 3-oxoacyl-[acyl-carrier-protein] synthase I: fabB, I6G90_20490; 3-oxoacyl-[acyl-carrier-protein] synthase II: fabF, I6G90_20475.
Step 10: 3-Oxooctanoyl-[acp] => (3R)-3-Hydroxyoctanoyl-[acyl-carrier protein]. (3R)-3-Hydroxyoctanoyl-[acyl-carrier protein] + NADP+ <=> 3-Oxooctanoyl-[acp] + NADPH + H+ (R04536, EC 1.1.1.100). Catalysed by 3-oxoacyl-[acyl-carrier protein] reductase: fabG, I6G90_06310, I6G90_13870.
Step 11: (3R)-3-Hydroxyoctanoyl-[acyl-carrier protein] => trans-Oct-2-enoyl-[acp]. (3R)-3-Hydroxyoctanoyl-[acyl-carrier protein] <=> trans-Oct-2-enoyl-[acp] + H2O (R04537, EC 4.2.1.59). Catalysed by 3-hydroxyacyl-[acyl-carrier protein] dehydratase / trans-2-decenoyl-[acyl-carrier protein] isomerase: fabA; 3-hydroxyacyl-[acyl-carrier-protein] dehydratase: fabZ.
Step 12: trans-Oct-2-enoyl-[acp] => Octanoyl-[acp]. Octanoyl-[acp] + NAD+ <=> trans-Oct-2-enoyl-[acp] + NADH + H+ (R04958, EC 1.3.1.9). Catalysed by enoyl-[acyl-carrier protein] reductase / trans-2-enoyl-CoA reductase (NAD+): I6G90_08810, I6G90_15560.
Step 13: Octanoyl-[acp] + Malonyl-[acyl-carrier protein] => 3-Oxodecanoyl-[acp]. Octanoyl-[acp] + Malonyl-[acyl-carrier protein] <=> 3-Oxodecanoyl-[acp] + CO2 + Acyl-carrier protein (R04960, EC 2.3.1.179, 2.3.1.41). Catalysed by 3-oxoacyl-[acyl-carrier-protein] synthase I: fabB, I6G90_20490; 3-oxoacyl-[acyl-carrier-protein] synthase II: fabF, I6G90_20475.
Step 14: 3-Oxodecanoyl-[acp] => (3R)-3-Hydroxydecanoyl-[acyl-carrier protein]. (3R)-3-Hydroxydecanoyl-[acyl-carrier protein] + NADP+ <=> 3-Oxodecanoyl-[acp] + NADPH (R04534, EC 1.1.1.100). Catalysed by 3-oxoacyl-[acyl-carrier protein] reductase: fabG, I6G90_06310, I6G90_13870.
Step 15: (3R)-3-Hydroxydecanoyl-[acyl-carrier protein] => trans-Dec-2-enoyl-[acp]. (3R)-3-Hydroxydecanoyl-[acyl-carrier protein] <=> trans-Dec-2-enoyl-[acp] + H2O (R04535, EC 4.2.1.59). Catalysed by 3-hydroxyacyl-[acyl-carrier protein] dehydratase / trans-2-decenoyl-[acyl-carrier protein] isomerase: fabA; 3-hydroxyacyl-[acyl-carrier-protein] dehydratase: fabZ.
Step 16: trans-Dec-2-enoyl-[acp] => Decanoyl-[acp]. Decanoyl-[acp] + NAD+ <=> trans-Dec-2-enoyl-[acp] + NADH + H+ (R04961, EC 1.3.1.9). Catalysed by enoyl-[acyl-carrier protein] reductase / trans-2-enoyl-CoA reductase (NAD+): I6G90_08810, I6G90_15560.
Step 17: Decanoyl-[acp] + Malonyl-[acyl-carrier protein] => 3-Oxododecanoyl-[acp]. Decanoyl-[acp] + Malonyl-[acyl-carrier protein] <=> 3-Oxododecanoyl-[acp] + CO2 + Acyl-carrier protein (R04963, EC 2.3.1.179, 2.3.1.41). Catalysed by 3-oxoacyl-[acyl-carrier-protein] synthase I: fabB, I6G90_20490; 3-oxoacyl-[acyl-carrier-protein] synthase II: fabF, I6G90_20475.
Step 18: 3-Oxododecanoyl-[acp] => (3R)-3-Hydroxydodecanoyl-[acyl-carrier protein]. (3R)-3-Hydroxydodecanoyl-[acyl-carrier protein] + NADP+ <=> 3-Oxododecanoyl-[acp] + NADPH + H+ (R04964, EC 1.1.1.100). Catalysed by 3-oxoacyl-[acyl-carrier protein] reductase: fabG, I6G90_06310, I6G90_13870.
Step 19: (3R)-3-Hydroxydodecanoyl-[acyl-carrier protein] => trans-Dodec-2-enoyl-[acp]. (3R)-3-Hydroxydodecanoyl-[acyl-carrier protein] <=> trans-Dodec-2-enoyl-[acp] + H2O (R04965, EC 4.2.1.59). Catalysed by 3-hydroxyacyl-[acyl-carrier protein] dehydratase / trans-2-decenoyl-[acyl-carrier protein] isomerase: fabA; 3-hydroxyacyl-[acyl-carrier-protein] dehydratase: fabZ.
Step 20: trans-Dodec-2-enoyl-[acp] => Dodecanoyl-[acyl-carrier protein]. Dodecanoyl-[acyl-carrier protein] + NAD+ <=> trans-Dodec-2-enoyl-[acp] + NADH + H+ (R04724, EC 1.3.1.9). Catalysed by enoyl-[acyl-carrier protein] reductase / trans-2-enoyl-CoA reductase (NAD+): I6G90_08810, I6G90_15560.
Step 21: Dodecanoyl-[acyl-carrier protein] + Malonyl-[acyl-carrier protein] => 3-Oxotetradecanoyl-[acp]. Dodecanoyl-[acyl-carrier protein] + Malonyl-[acyl-carrier protein] <=> 3-Oxotetradecanoyl-[acp] + CO2 + Acyl-carrier protein (R04726, EC 2.3.1.179, 2.3.1.41). Catalysed by 3-oxoacyl-[acyl-carrier-protein] synthase I: fabB, I6G90_20490; 3-oxoacyl-[acyl-carrier-protein] synthase II: fabF, I6G90_20475.
Step 22: 3-Oxotetradecanoyl-[acp] => (3R)-3-Hydroxytetradecanoyl-[acyl-carrier protein]. (3R)-3-Hydroxytetradecanoyl-[acyl-carrier protein] + NADP+ <=> 3-Oxotetradecanoyl-[acp] + NADPH + H+ (R04566, EC 1.1.1.100). Catalysed by 3-oxoacyl-[acyl-carrier protein] reductase: fabG, I6G90_06310, I6G90_13870.
Step 23: (3R)-3-Hydroxytetradecanoyl-[acyl-carrier protein] => trans-Tetradec-2-enoyl-[acp]. (3R)-3-Hydroxytetradecanoyl-[acyl-carrier protein] <=> trans-Tetradec-2-enoyl-[acp] + H2O (R04568, EC 4.2.1.59). Catalysed by 3-hydroxyacyl-[acyl-carrier protein] dehydratase / trans-2-decenoyl-[acyl-carrier protein] isomerase: fabA; 3-hydroxyacyl-[acyl-carrier-protein] dehydratase: fabZ.
Step 24: trans-Tetradec-2-enoyl-[acp] => Tetradecanoyl-[acp]. Tetradecanoyl-[acp] + NAD+ <=> trans-Tetradec-2-enoyl-[acp] + NADH + H+ (R04966, EC 1.3.1.9). Catalysed by enoyl-[acyl-carrier protein] reductase / trans-2-enoyl-CoA reductase (NAD+): I6G90_08810, I6G90_15560.
Step 25: Tetradecanoyl-[acp] + Malonyl-[acyl-carrier protein] => 3-Oxohexadecanoyl-[acp]. Tetradecanoyl-[acp] + Malonyl-[acyl-carrier protein] <=> 3-Oxohexadecanoyl-[acp] + CO2 + Acyl-carrier protein (R04968, EC 2.3.1.179, 2.3.1.41). Catalysed by 3-oxoacyl-[acyl-carrier-protein] synthase I: fabB, I6G90_20490; 3-oxoacyl-[acyl-carrier-protein] synthase II: fabF, I6G90_20475.
Step 26: 3-Oxohexadecanoyl-[acp] => (3R)-3-Hydroxypalmitoyl-[acyl-carrier protein]. (3R)-3-Hydroxypalmitoyl-[acyl-carrier protein] + NADP+ <=> 3-Oxohexadecanoyl-[acp] + NADPH + H+ (R04543, EC 1.1.1.100). Catalysed by 3-oxoacyl-[acyl-carrier protein] reductase: fabG, I6G90_06310, I6G90_13870.
Step 27: (3R)-3-Hydroxypalmitoyl-[acyl-carrier protein] => trans-Hexadec-2-enoyl-[acp]. (3R)-3-Hydroxypalmitoyl-[acyl-carrier protein] <=> trans-Hexadec-2-enoyl-[acp] + H2O (R04544, EC 4.2.1.59). Catalysed by 3-hydroxyacyl-[acyl-carrier protein] dehydratase / trans-2-decenoyl-[acyl-carrier protein] isomerase: fabA; 3-hydroxyacyl-[acyl-carrier-protein] dehydratase: fabZ.
Step 28: trans-Hexadec-2-enoyl-[acp] => Hexadecanoyl-[acp]. Hexadecanoyl-[acp] + NAD+ <=> trans-Hexadec-2-enoyl-[acp] + NADH + H+ (R04969, EC 1.3.1.9). Catalysed by enoyl-[acyl-carrier protein] reductase / trans-2-enoyl-CoA reductase (NAD+): I6G90_08810, I6G90_15560.

## Reaction sequence 2 (genes listed for only part of it)
Step 1: Palmitoyl-CoA => trans-Hexadec-2-enoyl-CoA. Palmitoyl-CoA + FAD <=> trans-Hexadec-2-enoyl-CoA + FADH2 (R01279, EC 1.3.99.-). Catalysed by acyl-CoA dehydrogenase: fadE (I6G90_09075), I6G90_09405.
Step 2: trans-Hexadec-2-enoyl-CoA <=> (S)-3-Hydroxyhexadecanoyl-CoA. (S)-3-Hydroxyhexadecanoyl-CoA <=> trans-Hexadec-2-enoyl-CoA + H2O (R04738, EC 4.2.1.17). Catalysed by 3-hydroxyacyl-CoA dehydrogenase / enoyl-CoA hydratase / 3-hydroxybutyryl-CoA epimerase: fadJ (I6G90_05445); 3-hydroxyacyl-CoA dehydrogenase / enoyl-CoA hydratase / 3-hydroxybutyryl-CoA epimerase / enoyl-CoA isomerase: fadB (I6G90_16350).
Step 3: (S)-3-Hydroxyhexadecanoyl-CoA <=> 3-Oxopalmitoyl-CoA. (S)-3-Hydroxyhexadecanoyl-CoA + NAD+ <=> 3-Oxopalmitoyl-CoA + NADH + H+ (R04737, EC 1.1.1.35). Catalysed by 3-hydroxyacyl-CoA dehydrogenase / enoyl-CoA hydratase / 3-hydroxybutyryl-CoA epimerase: fadJ; 3-hydroxyacyl-CoA dehydrogenase / enoyl-CoA hydratase / 3-hydroxybutyryl-CoA epimerase / enoyl-CoA isomerase: fadB.
Step 4: 3-Oxopalmitoyl-CoA <=> Tetradecanoyl-CoA + Acetyl-CoA. Tetradecanoyl-CoA + Acetyl-CoA <=> CoA + 3-Oxopalmitoyl-CoA (R03991, EC 2.3.1.16). Catalysed by acetyl-CoA acyltransferase: fadI (I6G90_05450), fadA (I6G90_16345).
Step 5: Tetradecanoyl-CoA => trans-Tetradec-2-enoyl-CoA. Tetradecanoyl-CoA + FAD <=> trans-Tetradec-2-enoyl-CoA + FADH2 (R03990, EC 1.3.99.-). Catalysed by acyl-CoA dehydrogenase: fadE, I6G90_09405.
Step 6: trans-Tetradec-2-enoyl-CoA <=> (S)-3-Hydroxytetradecanoyl-CoA. (S)-3-Hydroxytetradecanoyl-CoA <=> trans-Tetradec-2-enoyl-CoA + H2O (R04740, EC 4.2.1.17). Catalysed by 3-hydroxyacyl-CoA dehydrogenase / enoyl-CoA hydratase / 3-hydroxybutyryl-CoA epimerase: fadJ; 3-hydroxyacyl-CoA dehydrogenase / enoyl-CoA hydratase / 3-hydroxybutyryl-CoA epimerase / enoyl-CoA isomerase: fadB.
Step 7: (S)-3-Hydroxytetradecanoyl-CoA <=> 3-Oxotetradecanoyl-CoA. (S)-3-Hydroxytetradecanoyl-CoA + NAD+ <=> 3-Oxotetradecanoyl-CoA + NADH (R04739, EC 1.1.1.35). Catalysed by 3-hydroxyacyl-CoA dehydrogenase / enoyl-CoA hydratase / 3-hydroxybutyryl-CoA epimerase: fadJ; 3-hydroxyacyl-CoA dehydrogenase / enoyl-CoA hydratase / 3-hydroxybutyryl-CoA epimerase / enoyl-CoA isomerase: fadB.
Step 8: 3-Oxotetradecanoyl-CoA <=> Lauroyl-CoA + Acetyl-CoA. Lauroyl-CoA + Acetyl-CoA <=> CoA + 3-Oxotetradecanoyl-CoA (R03858, EC 2.3.1.16). Catalysed by acetyl-CoA acyltransferase: fadI, fadA.
Step 9: Lauroyl-CoA => 2-trans-Dodecenoyl-CoA. Lauroyl-CoA + FAD <=> 2-trans-Dodecenoyl-CoA + FADH2 (R03857, EC 1.3.99.-). Catalysed by acyl-CoA dehydrogenase: fadE, I6G90_09405.
Step 10: 2-trans-Dodecenoyl-CoA <=> (S)-3-Hydroxydodecanoyl-CoA. (S)-3-Hydroxydodecanoyl-CoA <=> 2-trans-Dodecenoyl-CoA + H2O (R04170, EC 4.2.1.17). Catalysed by 3-hydroxyacyl-CoA dehydrogenase / enoyl-CoA hydratase / 3-hydroxybutyryl-CoA epimerase: fadJ; 3-hydroxyacyl-CoA dehydrogenase / enoyl-CoA hydratase / 3-hydroxybutyryl-CoA epimerase / enoyl-CoA isomerase: fadB.
Step 11: (S)-3-Hydroxydodecanoyl-CoA <=> 3-Oxododecanoyl-CoA. (S)-3-Hydroxydodecanoyl-CoA + NAD+ <=> 3-Oxododecanoyl-CoA + NADH + H+ (R04741, EC 1.1.1.35). Catalysed by 3-hydroxyacyl-CoA dehydrogenase / enoyl-CoA hydratase / 3-hydroxybutyryl-CoA epimerase: fadJ; 3-hydroxyacyl-CoA dehydrogenase / enoyl-CoA hydratase / 3-hydroxybutyryl-CoA epimerase / enoyl-CoA isomerase: fadB.
Step 12: 3-Oxododecanoyl-CoA <=> Decanoyl-CoA + Acetyl-CoA. Decanoyl-CoA + Acetyl-CoA <=> CoA + 3-Oxododecanoyl-CoA (R04742, EC 2.3.1.16). Catalysed by acetyl-CoA acyltransferase: fadI, fadA.
Step 13: Decanoyl-CoA => trans-Dec-2-enoyl-CoA. Decanoyl-CoA + FAD <=> trans-Dec-2-enoyl-CoA + FADH2 (R04754, EC 1.3.99.-). Catalysed by acyl-CoA dehydrogenase: fadE, I6G90_09405.
Step 14: trans-Dec-2-enoyl-CoA <=> (S)-Hydroxydecanoyl-CoA. (S)-Hydroxydecanoyl-CoA <=> trans-Dec-2-enoyl-CoA + H2O (R04744, EC 4.2.1.17). Catalysed by 3-hydroxyacyl-CoA dehydrogenase / enoyl-CoA hydratase / 3-hydroxybutyryl-CoA epimerase: fadJ; 3-hydroxyacyl-CoA dehydrogenase / enoyl-CoA hydratase / 3-hydroxybutyryl-CoA epimerase / enoyl-CoA isomerase: fadB.
Step 15: (S)-Hydroxydecanoyl-CoA <=> 3-Oxodecanoyl-CoA. Reaction R04743. No gene is listed for this step.
Step 16: 3-Oxodecanoyl-CoA <=> Octanoyl-CoA + Acetyl-CoA. Octanoyl-CoA + Acetyl-CoA <=> CoA + 3-Oxodecanoyl-CoA (R03778, EC 2.3.1.16). Catalysed by acetyl-CoA acyltransferase: fadI, fadA.
Step 17: Octanoyl-CoA => trans-Oct-2-enoyl-CoA. Octanoyl-CoA + FAD <=> trans-Oct-2-enoyl-CoA + FADH2 (R03777, EC 1.3.99.-). Catalysed by acyl-CoA dehydrogenase: fadE, I6G90_09405.
Step 18: trans-Oct-2-enoyl-CoA <=> (S)-3-Hydroxyoctanoyl-CoA. (S)-3-Hydroxyoctanoyl-CoA <=> trans-Oct-2-enoyl-CoA + H2O (R04746, EC 4.2.1.17). Catalysed by 3-hydroxyacyl-CoA dehydrogenase / enoyl-CoA hydratase / 3-hydroxybutyryl-CoA epimerase: fadJ; 3-hydroxyacyl-CoA dehydrogenase / enoyl-CoA hydratase / 3-hydroxybutyryl-CoA epimerase / enoyl-CoA isomerase: fadB.
Step 19: (S)-3-Hydroxyoctanoyl-CoA <=> 3-Oxooctanoyl-CoA. (S)-3-Hydroxyoctanoyl-CoA + NAD+ <=> 3-Oxooctanoyl-CoA + NADH + H+ (R04745, EC 1.1.1.35). Catalysed by 3-hydroxyacyl-CoA dehydrogenase / enoyl-CoA hydratase / 3-hydroxybutyryl-CoA epimerase: fadJ; 3-hydroxyacyl-CoA dehydrogenase / enoyl-CoA hydratase / 3-hydroxybutyryl-CoA epimerase / enoyl-CoA isomerase: fadB.
Step 20: 3-Oxooctanoyl-CoA <=> Hexanoyl-CoA + Acetyl-CoA. Hexanoyl-CoA + Acetyl-CoA <=> CoA + 3-Oxooctanoyl-CoA (R04747, EC 2.3.1.16). Catalysed by acetyl-CoA acyltransferase: fadI, fadA.
Step 21: Hexanoyl-CoA => trans-Hex-2-enoyl-CoA. Hexanoyl-CoA + FAD <=> trans-Hex-2-enoyl-CoA + FADH2 (R04751, EC 1.3.99.-). Catalysed by acyl-CoA dehydrogenase: fadE, I6G90_09405.
Step 22: trans-Hex-2-enoyl-CoA <=> (S)-Hydroxyhexanoyl-CoA. (S)-Hydroxyhexanoyl-CoA <=> trans-Hex-2-enoyl-CoA + H2O (R04749, EC 4.2.1.17). Catalysed by 3-hydroxyacyl-CoA dehydrogenase / enoyl-CoA hydratase / 3-hydroxybutyryl-CoA epimerase: fadJ; 3-hydroxyacyl-CoA dehydrogenase / enoyl-CoA hydratase / 3-hydroxybutyryl-CoA epimerase / enoyl-CoA isomerase: fadB.
Step 23: (S)-Hydroxyhexanoyl-CoA <=> 3-Oxohexanoyl-CoA. (S)-Hydroxyhexanoyl-CoA + NAD+ <=> 3-Oxohexanoyl-CoA + NADH + H+ (R04748, EC 1.1.1.35). Catalysed by 3-hydroxyacyl-CoA dehydrogenase / enoyl-CoA hydratase / 3-hydroxybutyryl-CoA epimerase: fadJ; 3-hydroxyacyl-CoA dehydrogenase / enoyl-CoA hydratase / 3-hydroxybutyryl-CoA epimerase / enoyl-CoA isomerase: fadB.
Step 24: 3-Oxohexanoyl-CoA <=> Butanoyl-CoA + Acetyl-CoA. Acetyl-CoA + Butanoyl-CoA <=> CoA + 3-Oxohexanoyl-CoA (R01177, EC 2.3.1.16, 2.3.1.9). Catalysed by acetyl-CoA C-acetyltransferase: I6G90_05510; acetyl-CoA acyltransferase: fadI, fadA.
Step 25: Butanoyl-CoA <=> Crotonoyl-CoA. Butanoyl-CoA + FAD <=> FADH2 + Crotonoyl-CoA (R01175, EC 1.3.99.-). Catalysed by acyl-CoA dehydrogenase: fadE, I6G90_09405.
Step 26: Crotonoyl-CoA <=> (S)-3-Hydroxybutanoyl-CoA. (S)-3-Hydroxybutanoyl-CoA <=> Crotonoyl-CoA + H2O (R03026, EC 4.2.1.17). Catalysed by 3-hydroxyacyl-CoA dehydrogenase / enoyl-CoA hydratase / 3-hydroxybutyryl-CoA epimerase: fadJ; 3-hydroxyacyl-CoA dehydrogenase / enoyl-CoA hydratase / 3-hydroxybutyryl-CoA epimerase / enoyl-CoA isomerase: fadB.
Step 27: (S)-3-Hydroxybutanoyl-CoA <=> Acetoacetyl-CoA. (S)-3-Hydroxybutanoyl-CoA + NAD+ <=> Acetoacetyl-CoA + NADH + H+ (R01975, EC 1.1.1.35). Catalysed by 3-hydroxyacyl-CoA dehydrogenase / enoyl-CoA hydratase / 3-hydroxybutyryl-CoA epimerase: fadJ; 3-hydroxyacyl-CoA dehydrogenase / enoyl-CoA hydratase / 3-hydroxybutyryl-CoA epimerase / enoyl-CoA isomerase: fadB.
Step 28: Acetoacetyl-CoA <=> Acetyl-CoA. 2 Acetyl-CoA <=> CoA + Acetoacetyl-CoA (R00238, EC 2.3.1.16, 2.3.1.9). Catalysed by acetyl-CoA C-acetyltransferase: I6G90_05510; acetyl-CoA acyltransferase: fadI, fadA.

## Reaction sequence 3 (genes listed for only part of it)
Step 1: Acetyl-CoA => Malonyl-CoA. ATP + Acetyl-CoA + HCO3- <=> ADP + Orthophosphate + Malonyl-CoA (R00742, EC 6.4.1.2). Catalysed by acetyl-CoA carboxylase, biotin carboxylase subunit: accC (I6G90_20055); acetyl-CoA carboxylase carboxyl transferase subunit alpha: accA (I6G90_21060); acetyl-CoA carboxylase carboxyl transferase subunit beta: I6G90_07290; acetyl-CoA carboxylase biotin carboxyl carrier protein: I6G90_20060.
Step 2: Malonyl-CoA => Malonyl-[acyl-carrier protein]. Malonyl-CoA + Acyl-carrier protein <=> CoA + Malonyl-[acyl-carrier protein] (R01626, EC 2.3.1.39). Catalysed by [acyl-carrier-protein] S-malonyltransferase: fabD (I6G90_05350).
Step 3: From the substrate of step 1: Acetyl-CoA => Acetyl-[acyl-carrier protein]. Reaction R01624. No gene is listed for this step.
Step 4: Acetyl-[acyl-carrier protein] + Malonyl-[acyl-carrier protein] => Acetoacetyl-[acp]. Reaction R04355 (fabB, I6G90_20490, fabF, I6G90_20475), as in step 1 of reaction sequence 1.
  Alternative to steps 3-4: Acetyl-CoA + Malonyl-[acyl-carrier protein] => Acetoacetyl-[acp]. Acetyl-CoA + Malonyl-[acyl-carrier protein] <=> Acetoacetyl-[acp] + CoA + CO2 (R10707, EC 2.3.1.180). Catalysed by 3-oxoacyl-[acyl-carrier-protein] synthase III: I6G90_05355, I6G90_11680.

## Further reactions
  Hexadecanoic acid => Palmitoyl-CoA. ATP + Hexadecanoic acid + CoA <=> AMP + Palmitoyl-CoA + Diphosphate (R01280, EC 6.2.1.3). Catalysed by long-chain-fatty-acid---CoA ligase: I6G90_03740, fadD (I6G90_04390), I6G90_19100.
  Hexadecanoyl-[acp] => 3-Oxostearoyl-[acp]. Hexadecanoyl-[acp] + Malonyl-[acyl-carrier protein] <=> 3-Oxostearoyl-[acp] + Acyl-carrier protein + CO2 (R07762, EC 2.3.1.179, 2.3.1.41). Catalysed by 3-oxoacyl-[acyl-carrier-protein] synthase I: fabB, I6G90_20490; 3-oxoacyl-[acyl-carrier-protein] synthase II: fabF, I6G90_20475.
  3-Oxostearoyl-[acp] => (3R)-3-Hydroxyoctadecanoyl-[acyl-carrier protein]. 3-Oxostearoyl-[acp] + NADPH + H+ <=> (3R)-3-Hydroxyoctadecanoyl-[acyl-carrier protein] + NADP+ (R07763, EC 1.1.1.100). Catalysed by 3-oxoacyl-[acyl-carrier protein] reductase: fabG, I6G90_06310, I6G90_13870.
  (3R)-3-Hydroxyoctadecanoyl-[acyl-carrier protein] => (2E)-Octadecenoyl-[acp]. (3R)-3-Hydroxyoctadecanoyl-[acyl-carrier protein] <=> (2E)-Octadecenoyl-[acp] + H2O (R07764, EC 2.3.1.-, 4.2.1.-). Catalysed by 3-hydroxyacyl-[acyl-carrier-protein] dehydratase: fabZ.
  Links Stearoyl-CoA and Oleoyl-CoA. Stearoyl-CoA + 2 Ferrocytochrome b5 + Oxygen + 2 H+ <=> Oleoyl-CoA + 2 Ferricytochrome b5 + 2 H2O (R02222, EC 1.14.19.1). Catalysed by stearoyl-CoA desaturase (Delta-9 desaturase): I6G90_17505.

The pathway described above: Fatty acid metabolism - Aeromonas allosaccharophila
KEGG pathway aall01212
Class: Pathway map

## Modules complete in this genome
  beta-Oxidation, acyl-CoA synthesis (M00086)
  Fatty acid biosynthesis, initiation (M00082)
  Fatty acid biosynthesis, elongation (M00083)
  beta-Oxidation (M00087)
